One subsystem of AGORA2 Escherichia coli 83972, a genome-scale metabolic model of Escherichia coli 83972, version 2.01: 26 reactions and 46 genes.

1. aconitase (half-reaction A, Citrate hydro-lyase), EC 4.2.1.3
   Citrate <=> cis-Aconitate + Water  (cytosol)
   Genes: HMPREF0358_RS18115 or (HMPREF0358_RS20025 and HMPREF0358_RS20025)

2. aconitase (half-reaction B, Isocitrate hydro-lyase), EC 4.2.1.3
   cis-Aconitate + Water <=> Isocitrate  (cytosol)
   Genes: HMPREF0358_RS18115 or (HMPREF0358_RS20025 and HMPREF0358_RS20025)

3. isocitrate dehydrogenase NAD irreversible
   Isocitrate + Nicotinamide adenine dinucleotide => 2-Oxoglutarate + Carbon dioxide + Nicotinamide adenine dinucleotide - reduced  (cytosol)

4. 2-oxoglutarate dehydrogenase, EC 1.2.4.2
   2-Oxoglutarate + proton + Thiamine diphosphate => 3-Carboxy-1-hydroxypropyl-ThPP + Carbon dioxide  (cytosol)
   Genes: 525281.3.1148_13.peg or 525281.3.1834_13.peg or 525281.3.1835_12.peg or 525281.3.1836_11.peg or 525281.3.2224_12.peg or 525281.3.2225_11.peg

5. 3-Carboxy-1-hydroxypropyl-ThPP:lipoamide, EC 1.2.4.2
   3-Carboxy-1-hydroxypropyl-ThPP + lipoamide <=> S-Succinyldihydrolipoamide + Thiamine diphosphate  (cytosol)
   Genes: 525281.3.1148_13.peg or 525281.3.1834_13.peg or 525281.3.1835_12.peg or 525281.3.1836_11.peg or 525281.3.2224_12.peg or 525281.3.2225_11.peg

6. Isocitrate Dehydrogenase (NADP), EC 1.1.1.42
   Isocitrate + Nicotinamide adenine dinucleotide phosphate => 2-Oxoglutarate + Carbon dioxide + Nicotinamide adenine dinucleotide phosphate - reduced  (cytosol)
   Genes: 525281.3.274_7.peg or 525281.3.339_7.peg

7. Isocitrate lyase, EC 4.1.3.1
   Isocitrate => glyoxylate + Succinate  (cytosol)
   Genes: 525281.3.1893_41.peg

8. succinate dehydrogenase
   Flavin adenine dinucleotide oxidized + Succinate => Flavin adenine dinucleotide reduced + Fumarate  (cytosol)

9. fumarate reductase, EC 1.3.99.1
   Fumarate + Menaquinol 8 => Menaquinone 8 + Succinate  (cytosol)
   Genes: 525281.3.1713_24.peg or 525281.3.1714_26.peg

10. Malate dehydrogenase (menaquinone 8 as acceptor), EC 1.1.5.4
   L-malate + Menaquinone 8 => Menaquinol 8 + Oxaloacetate  (cytosol)
   Genes: 525281.3.4019_40.peg

11. Malate Dehydrogenase, EC 1.1.1.299, 1.1.1.37
   L-malate + Nicotinamide adenine dinucleotide <=> proton + Nicotinamide adenine dinucleotide - reduced + Oxaloacetate  (cytosol)
   Genes: 525281.3.1830_38.peg or 525281.3.2152_38.peg or 525281.3.3533_38.peg or 525281.3.3753_38.peg

12. ITP oxaloacetate carboxy lyase adding ITP phosphoenolpyruvate forming, irreversible
   ITP(3-) + Oxaloacetate => Carbon dioxide + IDP(3-) + Phosphoenolpyruvate  (cytosol)
   Genes: HMPREF0358_RS09015

13. Oxaloacetate synthase, reversible, EC 2.3.3.1, 2.3.3.3, 4.1.3.7
   Citrate + Coenzyme A + proton <=> Acetyl-CoA + Water + Oxaloacetate  (cytosol)
   Genes: 525281.3.2231.peg

14. phosphoenolpyruvate carboxykinase, EC 4.1.1.49
   ATP + Oxaloacetate => ADP + Carbon dioxide + Phosphoenolpyruvate  (cytosol)
   Genes: HMPREF0358_RS10240

15. succinate dehydrogenase (irreversible) (menaquinone8)
   Menaquinone 8 + Succinate => Fumarate + Menaquinol 8  (cytosol)
   Genes: 525281.3.2228_33.peg or 525281.3.2229_29.peg

16. fumarate reductase, EC 1.3.99.1
   2-Demethylmenaquinol 8 + Fumarate => 2-Demethylmenaquinone 8 + Succinate  (cytosol)
   Genes: 525281.3.1713_24.peg or 525281.3.1714_26.peg

17. succinate dehydrogenase (irreversible), EC 1.3.5.2
   Ubiquinone-8 + Succinate => Fumarate + Ubiquinol-8  (cytosol)
   Genes: 525281.3.2228_33.peg or 525281.3.2229_29.peg

18. fumarate reductase, EC 1.3.99.1
   Fumarate + Ubiquinol-8 => Ubiquinone-8 + Succinate  (cytosol)

19. succinyl-CoA synthetase (ADP-forming), EC 6.2.1.5
   ATP + Coenzyme A + Succinate <=> ADP + hydrogenphosphate + Succinyl-CoA  (cytosol)
   Genes: 525281.3.1832_20.peg or 525281.3.1833_21.peg or 525281.3.2222_20.peg or 525281.3.2223_21.peg

20. succinyl-CoA:enzyme N6-(dihydrolipoyl)lysine S-succinyltransferase, irreversible
   dihydrolipoamide + Succinyl-CoA => S-Succinyldihydrolipoamide + Coenzyme A  (cytosol)
   Genes: 525281.3.1148_13.peg or 525281.3.1834_13.peg or 525281.3.1835_12.peg or 525281.3.1836_11.peg or 525281.3.2224_12.peg or 525281.3.2225_11.peg

21. Fumarase, EC 4.2.1.2
   Fumarate + Water <=> L-malate  (cytosol)
   Genes: 525281.3.1728_36.peg or 525281.3.1747_34.peg or 525281.3.895_34.peg or 525281.3.896_36.peg

22. (S)-Malate:FAD oxidoreductase, irreversible
   Flavin adenine dinucleotide oxidized + L-malate => Flavin adenine dinucleotide reduced + Oxaloacetate  (cytosol)
   Genes: HMPREF0358_RS04670 or WP_000758067.1

23. Malate dehydrogenase (ubiquinone 8 as acceptor), EC 1.1.5.4
   L-malate + Ubiquinone-8 => Oxaloacetate + Ubiquinol-8  (cytosol)
   Genes: 525281.3.4019_40.peg

24. malic enzyme (NAD), EC 1.1.1.38
   L-malate + Nicotinamide adenine dinucleotide => Carbon dioxide + Nicotinamide adenine dinucleotide - reduced + Pyruvate  (cytosol)
   Genes: WP_000433460.1 or HMPREF0358_RS20735

25. Citrate Lyase, EC 4.1.3.6
   Citrate => Acetate + Oxaloacetate  (cytosol)
   Genes: HMPREF0358_RS12605 or HMPREF0358_RS12600 or HMPREF0358_RS12610

26. succinate dehyrdogenase, EC 1.3.99.1
   Flavin adenine dinucleotide reduced + Ubiquinone-8 <=> Flavin adenine dinucleotide oxidized + Ubiquinol-8  (cytosol)
   Genes: ((WP_000775540.1 or HMPREF0358_RS15500 or HMPREF0358_RS15740 or HMPREF0358_RS13055) and (HMPREF0358_RS15495 or HMPREF0358_RS13060)) or HMPREF0358_RS13045 or HMPREF0358_RS13050

Subsystem: Citric acid cycle